Fatty acid biosynthesis in Anaerotruncus colihominis
Subsystem of 169435.91 (emmamglass/ProbioticsAndWomensHealth), a genome-scale metabolic model of Anaerotruncus colihominis. It holds 34 reactions and 8 genes.
The model file names no subsystems; reactions are grouped by the subsystem or pathway that their identifiers have in BiGG, VMH, KEGG or MetaCyc, so a group may be only a fragment of its pathway.
Gene identifiers with a prefix, such as cce:Ccel_2089, appear to be sequence matches in KEGG and can belong to other species.

1. (3R)-3-Hydroxypalmitoyl-[acyl-carrier-protein]:NADP+ oxidoreductase (rxn31257_c), EC 1.1.1.100, 2.3.1.85, 2.3.1.86
   R-3-hydroxypalmitoyl-acyl-carrierprotein- + NADP + 2 H+ <=> 3-oxohexadecanoyl-acp + NADPH  (cytosol)
   Genes: cce:Ccel_2089 or ccel:CCDG5_1574

2. 3-oxoacyl-[acyl-carrier-protein] synthase (rxn31276_c), EC 2.3.1.179, 2.3.1.180, 2.3.1.41
   Myristoyl-ACP + Malonyl-acyl-carrierprotein- <=> CO2 + 3-oxohexadecanoyl-acp + ACP  (cytosol)
   Genes: eha:Ethha_2649

3. FabD (rxn30156_c), EC 2.3.1.39, 2.3.1.85, 2.3.1.86
   Malonyl-CoA + H+ + ACP <=> Malonyl-acyl-carrierprotein- + CoA  (cytosol)
   Genes: rus:RBI_I01753

4. 3-oxo-hexanoyl-[acyl-carrier protein] synthase (rxn38482_c), EC 2.3.1.179, 2.3.1.180, 2.3.1.41
   Butyryl-ACP + Malonyl-acyl-carrierprotein- <=> CO2 + 3-Oxohexanoyl-[acp] + ACP  (cytosol)
   Genes: eha:Ethha_2649

5. 3-Hydroxyhexanoyl-[Acyl-Carrier Protein] Reductase (rxn38484_c), EC 1.1.1.100, 2.3.1.85, 2.3.1.86
   D-3-Hydroxyhexanoyl-[acp] + NADP <=> 3-Oxohexanoyl-[acp] + NADPH  (cytosol)
   Genes: cce:Ccel_2089 or ccel:CCDG5_1574

6. 3-oxo-decanoyl-[acyl-carrier protein] synthase (rxn38486_c), EC 2.3.1.179, 2.3.1.180, 2.3.1.41
   Octanoyl-ACP + Malonyl-acyl-carrierprotein- <=> CO2 + 3-oxodecanoyl-acp + ACP  (cytosol)
   Genes: eha:Ethha_2649

7. (3R)-3-Hydroxydecanoyl-[acyl-carrier-protein]:NADP+ oxidoreductase (rxn31255_c), EC 1.1.1.100, 2.3.1.85, 2.3.1.86
   (R)-3-Hydroxydecanoyl-[acyl-carrier protein] + NADP <=> 3-oxodecanoyl-acp + NADPH + H+  (cytosol)
   Genes: cce:Ccel_2089 or ccel:CCDG5_1574

8. Beta-Ketoacyl-Acp Synthetase (rxn38490_c), EC 2.3.1.179, 2.3.1.180, 2.3.1.41
   Dodecanoyl-ACP + Malonyl-acyl-carrierprotein- <=> CO2 + 3-oxotetradecanoyl-acp + ACP  (cytosol)
   Genes: eha:Ethha_2649

9. 3-Oxo-Meristoyl-[Acyl-Carrier Protein] Reductase (rxn38492_c), EC 1.1.1.100, 2.3.1.85, 2.3.1.86
   HMA + NADP <=> 3-oxotetradecanoyl-acp + NADPH  (cytosol)
   Genes: cce:Ccel_2089 or ccel:CCDG5_1574

10. 3-oxo-octanoyl-[acyl-carrier protein] synthase (rxn38485_c), EC 2.3.1.179, 2.3.1.180, 2.3.1.41
   Hexanoyl-ACP + H+ + Malonyl-acyl-carrierprotein- <=> CO2 + 3-oxooctanoyl-acp + ACP  (cytosol)
   Genes: eha:Ethha_2649

11. (3R)-3-Hydroxyoctanoyl-[acyl-carrier-protein]:NADP+ oxidoreductase (rxn31256_c), EC 1.1.1.100, 2.3.1.85, 2.3.1.86
   (R)-3-Hydroxyoctanoyl-[acyl-carrier protein] + NADP <=> 3-oxooctanoyl-acp + NADPH + H+  (cytosol)
   Genes: cce:Ccel_2089 or ccel:CCDG5_1574

12. Acetoacetyl-[Acyl-Carrier Protein] Synthase (rxn37965_c), EC 2.3.1.179, 2.3.1.180, 2.3.1.41
   Acetyl-ACP + Malonyl-acyl-carrierprotein- <=> CO2 + Acetoacetyl-ACP + ACP  (cytosol)
   Genes: eha:Ethha_2649

13. (3R)-3-Hydroxybutanoyl-[acyl-carrier protein]:NADP+ oxidoreductase (rxn31254_c), EC 1.1.1.100, 2.3.1.85, 2.3.1.86
   (R)-3-Hydroxybutanoyl-[acyl-carrier protein] + NADP <=> Acetoacetyl-ACP + NADPH  (cytosol)
   Genes: cce:Ccel_2089 or ccel:CCDG5_1574

14. 3-oxo-dodecanoyl-[acyl-carrier protein] synthase (rxn38487_c), EC 2.3.1.179, 2.3.1.180, 2.3.1.41
   Decanoyl-ACP + Malonyl-acyl-carrierprotein- <=> CO2 + 3-oxododecanoyl-acp + ACP  (cytosol)
   Genes: eha:Ethha_2649

15. 3-Oxo-Dodecanoyl-[Acyl-Carrier Protein] Reductase (rxn38489_c), EC 1.1.1.100, 2.3.1.85, 2.3.1.86
   D-3-Hydroxydodecanoyl-[acp] + NADP <=> 3-oxododecanoyl-acp + NADPH  (cytosol)
   Genes: cce:Ccel_2089 or ccel:CCDG5_1574

16. 3-Oxoacyl-[Acyl-Carrier-Protein] Synthase Homolog (rxn30096_c), EC 2.3.1.-, 2.3.1.179, 2.3.1.41
   hexadecanoyl-acp + H+ + Malonyl-acyl-carrierprotein- <=> 3-Oxostearoyl-[acp] + CO2 + ACP  (cytosol)
   Genes: eha:Ethha_2649

17. Fatty-Acyl-Acp Hydrolase (N-C8:0) (rxn34727_c), EC 3.1.2.-, 3.1.2.14
   H2O + Octanoyl-ACP <=> octanoate + H+ + ACP  (cytosol)
   Genes: ccel:CCDG5_2079

18. Fatty-Acyl-Acp Hydrolase (N-C10:0) (rxn34719_c), EC 3.1.2.-, 3.1.2.14
   H2O + Decanoyl-ACP <=> Decanoate + H+ + ACP  (cytosol)
   Genes: ccel:CCDG5_2079

19. 3.1.2.21-RXN (rxn37968_c), EC 3.1.2.14
   H2O + Dodecanoyl-ACP <=> ddca + H+ + ACP  (cytosol)
   Genes: ccel:CCDG5_2079

20. Fatty-Acid Synthase (rxn31323_c), EC 2.3.1.85, 2.3.1.86, 4.2.1.58
   (R)-3-Hydroxyoctanoyl-[acyl-carrier protein] <=> (2E)-Octenoyl-[acp] + H2O  (cytosol)
   Genes: ral:Rumal_3147

21. Trans Oct-2-Enoyl-[Acp] Reductase (rxn25746_c), EC 1.3.1.9, 2.3.1.86
   NAD + Octanoyl-ACP <=> NADH + H+ + (2E)-Octenoyl-[acp]  (cytosol)
   Genes: esr:ES1_25820

22. Fatty-Acid Synthase (rxn31322_c), EC 2.3.1.85, 2.3.1.86, 4.2.1.58
   D-3-Hydroxyhexanoyl-[acp] <=> (2E)-Hexenoyl-[acp] + H2O  (cytosol)
   Genes: ral:Rumal_3147

23. Trans Hex-2-Enoyl-[Acp]-Reductase (rxn25745_c), EC 1.3.1.9, 2.3.1.86
   NAD + Hexanoyl-ACP <=> NADH + H+ + (2E)-Hexenoyl-[acp]  (cytosol)
   Genes: esr:ES1_25820

24. Fatty-Acid Synthase (rxn31324_c), EC 2.3.1.85, 2.3.1.86, 4.2.1.58
   (R)-3-Hydroxydecanoyl-[acyl-carrier protein] <=> (2E)-Decenoyl-[acp] + H2O + H+  (cytosol)
   Genes: ral:Rumal_3147

25. 2enoyl-acp reductase (c10:0) (rxn31272_c), EC 1.3.1.9, 2.3.1.86
   NAD + Decanoyl-ACP <=> NADH + 2 H+ + (2E)-Decenoyl-[acp]  (cytosol)
   Genes: esr:ES1_25820

26. Crotonoyl-[Acyl-Carrier-Protein] Hydratase (rxn31321_c), EC 4.2.1.58
   (R)-3-Hydroxybutanoyl-[acyl-carrier protein] <=> But-2-enoyl-[acyl-carrier protein] + H2O  (cytosol)
   Genes: ral:Rumal_3147

27. 2enoyl-acp reductase (c4:0) (rxn31253_c), EC 1.3.1.9, 2.3.1.86
   NAD + Butyryl-ACP <=> NADH + 2 H+ + But-2-enoyl-[acyl-carrier protein]  (cytosol)
   Genes: esr:ES1_25820

28. Fatty-Acid Synthase (rxn31325_c), EC 2.3.1.85, 2.3.1.86, 4.2.1.58
   D-3-Hydroxydodecanoyl-[acp] <=> (2E)-Dodecenoyl-[acp] + H2O  (cytosol)
   Genes: ral:Rumal_3147

29. Trans Dodec-2-Enoyl-[Acp] Reductase (rxn25749_c), EC 1.3.1.9, 2.3.1.86
   NAD + Dodecanoyl-ACP <=> NADH + 2 H+ + (2E)-Dodecenoyl-[acp]  (cytosol)
   Genes: esr:ES1_25820

30. Fatty-Acid Synthase (rxn31326_c), EC 2.3.1.85, 2.3.1.86, 4.2.1.59
   HMA <=> (2E)-Tetradecenoyl-[acp] + H2O  (cytosol)
   Genes: ral:Rumal_3147

31. C-acyltransferase(decarboxylating, oxoacyl- and enoyl-reducing) (rxn31275_c), EC 1.3.1.9, 2.3.1.86
   NAD + Myristoyl-ACP <=> NADH + 2 H+ + (2E)-Tetradecenoyl-[acp]  (cytosol)
   Genes: esr:ES1_25820

32. Fatty-Acid Synthase (rxn31327_c), EC 2.3.1.85, 2.3.1.86, 4.2.1.61
   2 H+ + R-3-hydroxypalmitoyl-acyl-carrierprotein- <=> (2E)-Hexadecenoyl-[acp] + H2O  (cytosol)
   Genes: ral:Rumal_3147

33. 2enoyl-acp reductase (c16:0) (rxn31277_c), EC 1.3.1.9, 2.3.1.86
   NAD + hexadecanoyl-acp <=> NADH + H+ + (2E)-Hexadecenoyl-[acp]  (cytosol)
   Genes: esr:ES1_25820

34. Acyl-Coenzyme A Ligase (rxn37337_c), EC 6.2.1.3
   Palmitate + ATP + CoA => PPi + AMP + H+ + Palmitoyl-CoA  (cytosol)
   Genes: bli:BL01325